SRR9222461.asm1 (Gibbons-Lab/2021_microbiome_course_data): Selenoamino acid metabolism
Organism: an organism or community that the file does not name
4 reactions and 2 genes.
The model file names no subsystems; reactions are grouped by the subsystem or pathway that their identifiers have in BiGG, VMH, KEGG or MetaCyc, so a group may be only a fragment of its pathway.

1. Selenate adenylyltransferase, EC 2.7.7.4
   ATP + H+ + Selenate => Adenylylselenate + Diphosphate  (cytosol)

2. Adenylyl-selenate kinase, EC 2.7.1.25
   Adenylylselenate + ATP => 3'-Phosphoadenylylselenate + ADP + H+  (cytosol)

3. O3-Acetyl-L-serine acetate-lyase (adding hydrogen sulfide), cytosol, EC 2.5.1.47
   O-Acetyl-L-serine + Selenide => Acetate + Selenocysteine  (cytosol)
   Genes: k141_91_95

4. Selenocysteine lyase (nadph)
   Nicotinamide adenine dinucleotide phosphate - reduced + Selenocysteine => L-Alanine + Nicotinamide adenine dinucleotide phosphate + Selenide  (cytosol)
   Genes: k141_121_92

Genes: k141_91_95, k141_121_92